One subsystem of Path2Models BMID000000140590, a genome-scale metabolic model of Methylobacterium extorquens (strain CM4 / NCIMB 13688): 44 reactions and 23 genes.
The model assigns no subsystems; reactions are grouped by the KEGG pathway of their KEGG reaction, so a group may be only a fragment of its pathway. Arrows are two-way because the pipeline did not curate directions.

1. R07765, EC 1.3.1.93
   H(+) + NADH(2-) + (2E)-Octadecenoyl-[acp] <=> Octadecanoyl-[acyl-carrier protein] + NAD(+)  (intracellular)
   Genes: Mchl_0460 or Mchl_4661

2. Acyl-[acyl-carrier-protein],hydrogen-donor:oxygen oxidoreductase, EC 1.14.19.2
   Oleoyl-[acyl-carrier protein] + 2 H2O + an oxidized electron acceptor <=> Octadecanoyl-[acyl-carrier protein] + AH2 + dioxygen  (intracellular)
   Genes: Mchl_0732

3. Hexadecanoyl-[acyl-carrier protein]:malonyl-CoA C-acyltransferase(decarboxylating, oxoacyl- and enoyl-reducing), EC 1.3.1.9, 2.3.1.86
   H(+) + NADH(2-) + trans-Hexadec-2-enoyl-[acp] <=> NAD(+) + palmitoyl-[acyl-carrier protein]  (intracellular)
   Genes: Mchl_0460 or Mchl_4661

4. R07762, EC 2.3.1.179, 2.3.1.199, 2.3.1.41
   CO(2) + 3-Oxostearoyl-[acp] + holo-[acyl-carrier protein] <=> carboxyacetyl-[acyl-carrier protein] + palmitoyl-[acyl-carrier protein]  (intracellular)
   Genes: Mchl_0494 or Mchl_5005 or Mchl_5006 or Mchl_0458

5. Hexadecanoyl-[acyl-carrier protein:malonyl-CoA C-acyltransferase(decarboxylating, oxoacyl- and enoyl-reducing and thioester-hydrolysing), EC 1.3.1.10, 2.3.1.85
   H(+) + trans-Hexadec-2-enoyl-[acp] + NADPH <=> NADP(+) + palmitoyl-[acyl-carrier protein]  (intracellular)
   Genes: Mchl_0460 or Mchl_4661

6. R07763, EC 1.1.1.100
   H(+) + 3-Oxostearoyl-[acp] + NADPH <=> 3-Hydroxyoctadecanoyl-[acp] + NADP(+)  (intracellular)
   Genes: Mchl_0336 or Mchl_0492 or Mchl_5053

7. R07764, EC 4.2.1.134
   H2O + (2E)-Octadecenoyl-[acp] <=> 3-Hydroxyoctadecanoyl-[acp]  (intracellular)
   Genes: Mchl_5007 or Mchl_5140

8. (3R)-3-Hydroxypalmitoyl-[acyl-carrier-protein]:NADP+ oxidoreductase, EC 1.1.1.100, 2.3.1.85, 2.3.1.86
   H(+) + 3-oxopalmitoyl-[acyl-carrier protein] + NADPH <=> (3R)-3-Hydroxypalmitoyl-[acyl-carrier protein] + NADP(+)  (intracellular)
   Genes: Mchl_0336 or Mchl_0492 or Mchl_5053

9. (3R)-3-Hydroxypalmitoyl-[acyl-carrier-protein] hydro-lyase, EC 2.3.1.85, 2.3.1.86, 4.2.1.59, 4.2.1.61
   H2O + trans-Hexadec-2-enoyl-[acp] <=> (3R)-3-Hydroxypalmitoyl-[acyl-carrier protein]  (intracellular)
   Genes: Mchl_0457 or Mchl_5007 or Mchl_5140

10. (3R)-3-Hydroxytetradecanoyl-[acyl-carrier-protein]:NADP+ oxidoreductase, EC 1.1.1.100, 2.3.1.85, 2.3.1.86
   H(+) + 3-Oxotetradecanoyl-[acp] + NADPH <=> (3R)-3-Hydroxytetradecanoyl-[acyl-carrier protein] + NADP(+)  (intracellular)
   Genes: Mchl_0336 or Mchl_0492 or Mchl_5053

11. (3R)-3-Hydroxypalmitoyl-[acyl-carrier-protein] hydro-lyase, EC 2.3.1.85, 2.3.1.86, 4.2.1.59, 4.2.1.61
   H2O + trans-Tetradec-2-enoyl-[acp] <=> (3R)-3-Hydroxytetradecanoyl-[acyl-carrier protein]  (intracellular)
   Genes: Mchl_0457 or Mchl_5007 or Mchl_5140

12. (3R)-3-Hydroxydodecanoyl-[acyl-carrier-protein]:NADP+ oxidoreductase, EC 1.1.1.100, 2.3.1.85, 2.3.1.86
   H(+) + 3-Oxododecanoyl-[acp] + NADPH <=> (R)-3-Hydroxydodecanoyl-[acp] + NADP(+)  (intracellular)
   Genes: Mchl_0336 or Mchl_0492 or Mchl_5053

13. (3R)-3-Hydroxybutanoyl-[acyl-carrier-protein] hydro-lyase, EC 2.3.1.85, 2.3.1.86, 4.2.1.58, 4.2.1.59, 4.2.1.60, 4.2.1.61
   H2O + trans-Dodec-2-enoyl-[acp] <=> (R)-3-Hydroxydodecanoyl-[acp]  (intracellular)
   Genes: Mchl_0457 or Mchl_5007 or Mchl_5140

14. (3R)-3-Hydroxydecanoyl-[acyl-carrier-protein]:NADP+ oxidoreductase, EC 1.1.1.100, 2.3.1.85, 2.3.1.86
   H(+) + 3-Oxodecanoyl-[acp] + NADPH <=> (3R)-3-Hydroxydecanoyl-[acyl-carrier protein] + NADP(+)  (intracellular)
   Genes: Mchl_0336 or Mchl_0492 or Mchl_5053

15. (3R)-3-Hydroxybutanoyl-[acyl-carrier-protein] hydro-lyase, EC 2.3.1.85, 2.3.1.86, 4.2.1.58, 4.2.1.59, 4.2.1.60, 4.2.1.61
   H2O + trans-Dec-2-enoyl-[acp] <=> (3R)-3-Hydroxydecanoyl-[acyl-carrier protein]  (intracellular)
   Genes: Mchl_0457 or Mchl_5007 or Mchl_5140

16. (3R)-3-Hydroxyoctanoyl-[acyl-carrier-protein]:NADP+ oxidoreductase, EC 1.1.1.100, 2.3.1.85, 2.3.1.86
   H(+) + 3-Oxooctanoyl-[acp] + NADPH <=> (3R)-3-Hydroxyoctanoyl-[acyl-carrier protein] + NADP(+)  (intracellular)
   Genes: Mchl_0336 or Mchl_0492 or Mchl_5053

17. (3R)-3-Hydroxybutanoyl-[acyl-carrier-protein] hydro-lyase, EC 2.3.1.85, 2.3.1.86, 4.2.1.58, 4.2.1.59, 4.2.1.61
   H2O + trans-Oct-2-enoyl-[acp] <=> (3R)-3-Hydroxyoctanoyl-[acyl-carrier protein]  (intracellular)
   Genes: Mchl_0457 or Mchl_5007 or Mchl_5140

18. (3R)-3-Hydroxyhexanoyl-[acyl-carrier-protein]:NADP+ oxidoreductase, EC 1.1.1.100, 2.3.1.85, 2.3.1.86
   H(+) + 3-Oxohexanoyl-[acp] + NADPH <=> (R)-3-Hydroxyhexanoyl-[acp] + NADP(+)  (intracellular)
   Genes: Mchl_0336 or Mchl_0492 or Mchl_5053

19. (3R)-3-Hydroxybutanoyl-[acyl-carrier-protein] hydro-lyase, EC 2.3.1.85, 2.3.1.86, 4.2.1.58, 4.2.1.59
   H2O + trans-Hex-2-enoyl-[acp] <=> (R)-3-Hydroxyhexanoyl-[acp]  (intracellular)
   Genes: Mchl_0457 or Mchl_5007 or Mchl_5140

20. (3R)-3-Hydroxybutanoyl-[acyl-carrier protein]:NADP+ oxidoreductase, EC 1.1.1.100, 2.3.1.85, 2.3.1.86
   H(+) + acetoacetyl-[acyl-carrier protein] + NADPH <=> NADP(+) + (3R)-3-Hydroxybutanoyl-[acyl-carrier protein]  (intracellular)
   Genes: Mchl_0336 or Mchl_0492 or Mchl_5053

21. (3R)-3-Hydroxybutanoyl-[acyl-carrier-protein] hydro-lyase, EC 4.2.1.58, 4.2.1.59
   H2O + But-2-enoyl-[acyl-carrier protein] <=> (3R)-3-Hydroxybutanoyl-[acyl-carrier protein]  (intracellular)
   Genes: Mchl_0457 or Mchl_5007 or Mchl_5140

22. Tetradecanoyl-[acyl-carrier protein]:malonyl-CoA C-acyltransferase(decarboxylating, oxoacyl- and enoyl-reducing and thioester-hydrolysing), EC 1.3.1.10, 2.3.1.85
   H(+) + trans-Tetradec-2-enoyl-[acp] + NADPH <=> NADP(+) + myristoyl-[acyl-carrier protein]  (intracellular)
   Genes: Mchl_0460 or Mchl_4661

23. Tetradecanoyl-[acyl-carrier protein]:malonyl-[acyl-carrier-protein] C-acyltransferase (decarboxylating), EC 2.3.1.179, 2.3.1.180, 2.3.1.41, 2.3.1.85, 2.3.1.86
   CO(2) + 3-oxopalmitoyl-[acyl-carrier protein] + holo-[acyl-carrier protein] <=> carboxyacetyl-[acyl-carrier protein] + myristoyl-[acyl-carrier protein]  (intracellular)
   Genes: Mchl_0494 or Mchl_5005 or Mchl_5006 or Mchl_0458

24. Acyl-[acyl-carrier-protein]:malonyl-[acyl-carrier-protein] C-acyltransferase (decarboxylating), EC 2.3.1.179, 2.3.1.180, 2.3.1.41, 2.3.1.85, 2.3.1.86
   acetyl-[acyl-carrier protein] + carboxyacetyl-[acyl-carrier protein] <=> acetoacetyl-[acyl-carrier protein] + CO(2) + holo-[acyl-carrier protein]  (intracellular)
   Genes: Mchl_2329 or Mchl_3031 or Mchl_3033 or Mchl_0458 or Mchl_0494 or Mchl_5005 or Mchl_5006

25. acetyl-CoA:[acyl-carrier-protein] S-acetyltransferase, EC 2.3.1.179, 2.3.1.180, 2.3.1.38, 2.3.1.41, 2.3.1.85, 2.3.1.86
   CoA + acetyl-[acyl-carrier protein] <=> acetyl-CoA(4-) + holo-[acyl-carrier protein]  (intracellular)
   Genes: Mchl_2329 or Mchl_3031 or Mchl_3033

26. dodecanoyl-[acyl-carrier-protein]:malonyl-[acyl-carrier-protein] C-acyltransferase (decarboxylating), EC 2.3.1.179, 2.3.1.180, 2.3.1.41, 2.3.1.85, 2.3.1.86
   CO(2) + 3-Oxotetradecanoyl-[acp] + holo-[acyl-carrier protein] <=> carboxyacetyl-[acyl-carrier protein] + a dodecanoyl-[acp]  (intracellular)
   Genes: Mchl_0494 or Mchl_5005 or Mchl_5006 or Mchl_0458

27. Dodecanoyl-[acyl-carrier protein]:malonyl-CoA C-acyltransferase(decarboxylating, oxoacyl- and enoyl-reducing), EC 1.3.1.9, 2.3.1.86
   H(+) + NADH(2-) + trans-Dodec-2-enoyl-[acp] <=> a dodecanoyl-[acp] + NAD(+)  (intracellular)
   Genes: Mchl_0460 or Mchl_4661

28. Dodecanoyl-[acyl-carrier protein]: malonyl-CoA C-acyltransferase(decarboxylating, oxoacyl- and enoyl-reducing and thioester-hydrolysing), EC 1.3.1.10, 2.3.1.85
   H(+) + trans-Dodec-2-enoyl-[acp] + NADPH <=> NADP(+) + a dodecanoyl-[acp]  (intracellular)
   Genes: Mchl_0460 or Mchl_4661

29. Decanoyl-[acyl-carrier protein]:malonyl-CoA C-acyltransferase(decarboxylating, oxoacyl- and enoyl-reducing and thioester-hydrolysing), EC 1.3.1.10, 2.3.1.85
   H(+) + trans-Dec-2-enoyl-[acp] + NADPH <=> decanoyl-[acyl-carrier protein] + NADP(+)  (intracellular)
   Genes: Mchl_0460 or Mchl_4661

30. Decanoyl-[acyl-carrier protein]:malonyl-[acyl-carrier-protein] C-acyltransferase (decarboxylating), EC 2.3.1.179, 2.3.1.180, 2.3.1.41, 2.3.1.85, 2.3.1.86
   CO(2) + 3-Oxododecanoyl-[acp] + holo-[acyl-carrier protein] <=> decanoyl-[acyl-carrier protein] + carboxyacetyl-[acyl-carrier protein]  (intracellular)
   Genes: Mchl_0494 or Mchl_5005 or Mchl_5006 or Mchl_0458

31. Decanoyl-[acyl-carrier protein]:malonyl-CoA C-acyltransferase(decarboxylating, oxoacyl- and enoyl-reducing), EC 1.3.1.9, 2.3.1.86
   H(+) + NADH(2-) + trans-Dec-2-enoyl-[acp] <=> decanoyl-[acyl-carrier protein] + NAD(+)  (intracellular)
   Genes: Mchl_0460 or Mchl_4661

32. Tetradecanoyl-[acyl-carrier protein]:malonyl-CoA C-acyltransferase(decarboxylating, oxoacyl- and enoyl-reducing), EC 1.3.1.9, 2.3.1.86
   H(+) + NADH(2-) + trans-Tetradec-2-enoyl-[acp] <=> myristoyl-[acyl-carrier protein] + NAD(+)  (intracellular)
   Genes: Mchl_0460 or Mchl_4661

33. Octanoyl-[acyl-carrier protein]:malonyl-CoA C-acyltransferase(decarboxylating, oxoacyl- and enoyl-reducing), EC 1.3.1.9, 2.3.1.86
   H(+) + NADH(2-) + trans-Oct-2-enoyl-[acp] <=> NAD(+) + octanoyl-[acyl-carrier protein]  (intracellular)
   Genes: Mchl_0460 or Mchl_4661

34. Hexanoyl-[acyl-carrier protein]:malonyl-CoA C-acyltransferase(decarboxylating, oxoacyl- and enoyl-reducing), EC 1.3.1.9, 2.3.1.86
   H(+) + NADH(2-) + trans-Hex-2-enoyl-[acp] <=> Hexanoyl-[acp] + NAD(+)  (intracellular)
   Genes: Mchl_0460 or Mchl_4661

35. hexanoyl-[acyl-carrier protein]:malonyl-[acyl-carrier-protein] C-acyltransferase (decarboxylating), EC 2.3.1.179, 2.3.1.180, 2.3.1.41, 2.3.1.85, 2.3.1.86
   CO(2) + 3-Oxooctanoyl-[acp] + holo-[acyl-carrier protein] <=> carboxyacetyl-[acyl-carrier protein] + Hexanoyl-[acp]  (intracellular)
   Genes: Mchl_0494 or Mchl_5005 or Mchl_5006 or Mchl_0458

36. Hexanoyl-[acyl-carrier protein]:oxoacyl- and enoyl-reducing and thioester-hydrolysing), EC 1.3.1.10, 2.3.1.85
   H(+) + trans-Hex-2-enoyl-[acp] + NADPH <=> Hexanoyl-[acp] + NADP(+)  (intracellular)
   Genes: Mchl_0460 or Mchl_4661

37. Octanoyl-[acyl-carrier protein]:malonyl-CoA C-acyltransferase(decarboxylating, oxoacyl- and enoyl-reducing and thioester-hydrolysing), EC 1.3.1.10, 2.3.1.85
   H(+) + trans-Oct-2-enoyl-[acp] + NADPH <=> NADP(+) + octanoyl-[acyl-carrier protein]  (intracellular)
   Genes: Mchl_0460 or Mchl_4661

38. Butyryl-[acyl-carrier protein]:malonyl-CoA C-acyltransferase(decarboxylating, oxoacyl- and enoyl-reducing and thioester-hydrolysing), EC 1.3.1.10
   H(+) + But-2-enoyl-[acyl-carrier protein] + NADPH <=> Butyryl-[acp] + NADP(+)  (intracellular)
   Genes: Mchl_0460 or Mchl_4661

39. butyryl-[acyl-carrier protein]:malonyl-[acyl-carrier-protein] C-acyltransferase (decarboxylating), EC 2.3.1.179, 2.3.1.180, 2.3.1.41, 2.3.1.85, 2.3.1.86
   CO(2) + 3-Oxohexanoyl-[acp] + holo-[acyl-carrier protein] <=> carboxyacetyl-[acyl-carrier protein] + Butyryl-[acp]  (intracellular)
   Genes: Mchl_0494 or Mchl_5005 or Mchl_5006 or Mchl_0458

40. Butyryl-[acyl-carrier protein]:malonyl-CoA C-acyltransferase(decarboxylating, oxoacyl- and enoyl-reducing), EC 1.3.1.9, 2.3.1.86
   H(+) + NADH(2-) + But-2-enoyl-[acyl-carrier protein] <=> Butyryl-[acp] + NAD(+)  (intracellular)
   Genes: Mchl_0460 or Mchl_4661

41. Octanoyl-[acyl-carrier protein]:malonyl-[acyl-carrier-protein] C-acyltransferase (decarboxylating), EC 2.3.1.179, 2.3.1.180, 2.3.1.41, 2.3.1.85, 2.3.1.86
   CO(2) + 3-Oxodecanoyl-[acp] + holo-[acyl-carrier protein] <=> carboxyacetyl-[acyl-carrier protein] + octanoyl-[acyl-carrier protein]  (intracellular)
   Genes: Mchl_0494 or Mchl_5005 or Mchl_5006 or Mchl_0458

42. Malonyl-CoA:[acyl-carrier-protein] S-malonyltransferase, EC 2.3.1.0, 2.3.1.39, 2.3.1.85, 2.3.1.86
   CoA + carboxyacetyl-[acyl-carrier protein] <=> malonyl-CoA(5-) + holo-[acyl-carrier protein]  (intracellular)
   Genes: Mchl_0031 or Mchl_0491

43. Acetyl-CoA:carbon-dioxide ligase (ADP-forming), EC 6.4.1.2
   H(+) + malonyl-CoA(5-) + ADP + phosphate <=> acetyl-CoA(4-) + ATP + bicarbonate  (intracellular)
   Genes: Mchl_1224 or Mchl_1225 or Mchl_4909 or Mchl_5198

44. Palmitate:CoA ligase (AMP-forming), EC 6.2.1.12, 6.2.1.3
   diphosphate(3-) + AMP + palmitoyl-CoA <=> palmitate + CoA + ATP  (intracellular)
   Genes: Mchl_3946

Subsystem: Fatty acid biosynthesis